Lactobacillus buchneri ATCC 11577 (Tjmoutinho/Lactobacillus): Butanoate metabolism
Organism: Lentilactobacillus buchneri ATCC 11577
3 reactions and 4 genes.
The model file names no subsystems; reactions are grouped by the subsystem or pathway that their identifiers have in BiGG, VMH, KEGG or MetaCyc, so a group may be only a fragment of its pathway.

reaction | equation | compartment | EC | gene rule | PMID
(R,R)-Butane-2,3-diol:NAD+ oxidoreductase | NAD + BDOH <-> NADH + H+ + ACTN | cytosol | 1.1.1.4 | 525318_._3_._peg_._209 or 525318_._3_._peg_._2429 or 525318_._3_._peg_._861 | -
(R)-Acetoin racemase | ACTN <-> (S)-Acetoin | cytosol | 5.1.2.4 | 525318_._3_._peg_._2227 | -
Acetoin:NAD+ oxidoreductase | NAD + ACTN <-> NADH + H+ + DTYL | cytosol | 1.1.1.-, 1.1.1.304, 1.1.1.5 | 525318_._3_._peg_._209 or 525318_._3_._peg_._2429 or 525318_._3_._peg_._861 | -

Genes: 525318_._3_._peg_._209, 525318_._3_._peg_._2429, 525318_._3_._peg_._861, 525318_._3_._peg_._2227